Pentose phosphate pathway in Desulfomicrobium baculatum DSM 4028
Subsystem of KBase model GCF_000023225.1, a genome-scale metabolic model of Desulfomicrobium baculatum DSM 4028. It holds 12 reactions and 11 genes.
The model file names no subsystems; reactions are grouped by the subsystem or pathway that their identifiers have in BiGG, VMH, KEGG or MetaCyc, so a group may be only a fragment of its pathway.

- deoxyribose-1-phosphate <-> deoxyribose-5-phosphate in the cytosol. 2-Deoxy-D-ribose 1-phosphate 1,5-phosphomutase (EC 5.4.2.7), encoded by DBAC_RS03295.
- deoxyribose-5-phosphate <-> Acetaldehyde + Glyceraldehyde3-phosphate in the cytosol. 2-deoxy-D-ribose-5-phosphate acetaldehyde-lyase (D-glyceraldehyde-3-phosphate-forming) (EC 4.1.2.4), encoded by DBAC_RS03290.
- Glyceraldehyde3-phosphate + Sedoheptulose7-phosphate <-> D-fructose-6-phosphate + D-Erythrose4-phosphate in the cytosol. sedoheptulose-7-phosphate:D-glyceraldehyde-3-phosphate glyceronetransferase (EC 2.2.1.2), encoded by DBAC_RS07295.
- Glyceraldehyde3-phosphate + Sedoheptulose7-phosphate <-> ribose-5-phosphate + D-Xylulose5-phosphate in the cytosol. Sedoheptulose-7-phosphate:D-glyceraldehyde-3-phosphate glycolaldehyde transferase (EC 2.2.1.1), encoded by DBAC_RS09345.
- ribose-5-phosphate <-> D-Ribulose5-phosphate in the cytosol. D-ribose-5-phosphate aldose-ketose-isomerase (EC 5.3.1.6), encoded by DBAC_RS09340.
- D-Ribulose5-phosphate <-> D-Xylulose5-phosphate in the cytosol. D-Ribulose-5-phosphate 3-epimerase (EC 5.1.3.1), encoded by DBAC_RS11995.
- Phosphate + D-Xylulose5-phosphate -> H2O + Glyceraldehyde3-phosphate + Acetylphosphate in the cytosol. D-Xylulose 5-phosphate D-glyceraldehyde-3-phosphate-lyase (adding phosphate; acetyl-phosphate-forming) (EC 4.1.2.22, 4.1.2.9), encoded by DBAC_RS06810.
- ATP + ribose-5-phosphate <-> AMP + H+ + PRPP in the cytosol. ATP:D-ribose-5-phosphate diphosphotransferase (EC 2.7.6.1), encoded by DBAC_RS03455.
- Ribose 1-phosphate <-> ribose-5-phosphate in the cytosol. D-Ribose 1,5-phosphomutase (EC 5.4.2.2, 5.4.2.7), encoded by DBAC_RS03295.
- NADP + beta-D-Glucose 6-phosphate <-> NADPH + H+ + 6-phospho-D-glucono-1-5-lactone in the cytosol. beta-D-Glucose-6-phosphate:NADP+ 1-oxoreductase (EC 1.1.1.49), encoded by DBAC_RS00925.
- H2O + 6-phospho-D-glucono-1-5-lactone -> H+ + 6-Phospho-D-gluconate in the cytosol. 6-Phospho-D-glucono-1,5-lactone lactonohydrolase (EC 3.1.1.31), encoded by DBAC_RS05880.
- NADP + 6-Phospho-D-gluconate -> NADPH + CO2 + D-Ribulose5-phosphate in the cytosol. 6-Phospho-D-gluconate:NADP+ 2-oxidoreductase (decarboxylating) (EC 1.1.1.351, 1.1.1.44), encoded by DBAC_RS01770.